One subsystem of Pseudomonas_aeruginosa_H47921_SEED_model (liaochen1988/Source_code_for_Pseudomonas_Metabolomics_Paper), a genome-scale metabolic model of Pseudomonas aeruginosa: 4 reactions and 2 genes.
The model file names no subsystems; reactions are grouped by the subsystem or pathway that their identifiers have in BiGG, VMH, KEGG or MetaCyc, so a group may be only a fragment of its pathway.

- S-Adenosyl-L-methionine + (S)-Coclaurine <-> S-Adenosyl-homocysteine + H+ + (S)-N-Methylcoclaurine in the cytosol_0. S-adenosyl-L-methionine:(S)-coclaurine-N-methyltransferase (EC 2.1.1.115, 2.1.1.140), encoded by fig|287.6621.peg.2798.
- 2 O2 + H+ + Isocorypalmine <-> 2 H2O2 + Columbamine in the cytosol_0. (S)-Tetrahydrocolumbamine:oxigen oxidoreductase (EC 1.3.3.8), encoded by fig|287.6621.peg.2103.
- 2 O2 + H+ + Tetrahydropalmatine <-> 2 H2O2 + Palmatine in the cytosol_0. tetrahydropalmatine:oxygen oxidoreductase (EC 1.3.3.8), encoded by fig|287.6621.peg.2103.
- 2 O2 + H+ + (S)-Canadine <-> 2 H2O2 + Berberine in the cytosol_0. (S)-Tetrahydroberberine:oxigen oxidoreductase (EC 1.3.3.8), encoded by fig|287.6621.peg.2103.

Genes: fig|287.6621.peg.2798, fig|287.6621.peg.2103

Subsystem: Isoquinoline alkaloid biosynthesis